One subsystem of filtered-Reactions.tbl (DriesClose/Validation-PaRMMoSaHN), a genome-scale metabolic model of an organism or community that the file does not name: 17 reactions and 5 genes.

- NAD + Ethanol <-> H+ + NADH + Acetaldehyde in the cytosol. Ethanol:NAD+ oxidoreductase (EC 1.1.1.1), encoded by MAHDIM_12250.
- NAD + Glycerol <-> H+ + NADH + D-Glyceraldehyde in the cytosol. Glycerol:NAD+ oxidoreductase (EC 1.1.1.1), encoded by MAHDIM_01965 or MAHDIM_02315 or MAHDIM_07010 or MAHDIM_10890 or MAHDIM_12250.
- NAD + Retinol <-> H+ + NADH + Retinal in the cytosol. Retinol:NAD+ oxidoreductase (EC 1.1.1.1), encoded by MAHDIM_12250.
- H+ + NADH + Propanal <-> NAD + Optal in the cytosol. Propane-1,3-diol:NAD+ 1-oxidoreductase (EC 1.1.1.1), encoded by MAHDIM_12250.
- NAD + 2-phenylethanol <-> H+ + NADH + alpha-Tolualdehyde in the cytosol. Phenylethylalcohol:NAD+ oxidoreductase (EC 1.1.1.1), encoded by MAHDIM_12250.
- NAD + Tyrosol <-> H+ + NADH + 4-Hydroxyphenylacetaldehyde in the cytosol. 4-Hydroxyphenylethanol:NAD+ oxidoreductase (EC 1.1.1.1), encoded by MAHDIM_12250.
- NAD + 5beta-Cholestane-3alpha,7alpha,26-triol <-> H+ + NADH + 3alpha,7alpha-Dihydroxy-5beta-cholestan-26-al in the cytosol. rxn03282 (EC 1.1.1.1), encoded by MAHDIM_12250.
- NAD + 3,4-Dihydroxyphenylethyleneglycol <-> H+ + NADH + 3,4-Dihydroxymandelaldehyde in the cytosol. 3,4-Dihydroxyphenylethyleneglycol:NAD+ oxidoreductase (EC 1.1.1.1), encoded by MAHDIM_12250.
- NAD + Isoamyl alcohol <-> H+ + NADH + 3-Methylbutanal in the cytosol. 3-Methylbutanol:NAD(P) oxidoreductase (EC 1.1.1.1), encoded by MAHDIM_12250.
- NAD + 1-Naphthalenemethanol <-> H+ + NADH + 1-Naphthaldehyde in the cytosol. 1-hydroxymethylnaphthalene:NAD+ oxidoreductase (EC 1.1.1.1), encoded by MAHDIM_12250.
- NAD + (2-Naphthyl)methanol <-> H+ + NADH + 2-Naphthaldehyde in the cytosol. (2-naphthyl)methanol:NAD+ oxidoreductase (EC 1.1.1.1), encoded by MAHDIM_12250.
- H+ + NADH + Chloral hydrate -> H2O + NAD + Trichloroethanol in the cytosol. Trichloroethanol:NAD+ oxidoreductase (EC 1.1.1.1), encoded by MAHDIM_12250.
- H+ + NADH + Aldophosphamide <-> NAD + Alcophosphamide in the cytosol. alcophosphamide:NAD+ oxidoreductase (EC 1.1.1.1), encoded by MAHDIM_12250.
- NAD + 2-Phenyl-1,3-propanediol monocarbamate <-> H+ + NADH + 3-Carbamoyl-2-phenylpropionaldehyde in the cytosol. 2-phenyl-1,3-propanediol monocarbamate:NAD+ oxidoreductase (EC 1.1.1.1), encoded by MAHDIM_12250.
- NAD + 4-Hydroxy-5-phenyltetrahydro-1,3-oxazin-2-one <-> H+ + NADH + 5-Phenyl-1,3-oxazinane-2,4-dione in the cytosol. 4-hydroxy-5-phenyltetrahydro-1,3-oxazin-2-one:NAD+ oxidoreductase (EC 1.1.1.1), encoded by MAHDIM_12250.
- NAD + trans-3-Chloro-2-propene-1-ol <-> H+ + NADH + 3-Chloroallyl aldehyde in the cytosol. trans-3-Chloro-2-propene-1-ol:NAD+ oxidoreductase (EC 1.1.1.1), encoded by MAHDIM_12250.
- NAD + cis-3-Chloro-2-propene-1-ol <-> H+ + NADH + cis-3-Chloroallyl aldehyde in the cytosol. cis-3-Chloro-2-propene-1-ol:NAD+ oxidoreductase (EC 1.1.1.1), encoded by MAHDIM_12250.

Subsystem: phytol degradation